One subsystem of 2702.451 (emmamglass/bacterialvaginosis_interactions), a genome-scale metabolic model of Gardnerella vaginalis: 3 reactions and 3 genes.
The model file names no subsystems; reactions are grouped by the subsystem or pathway that their identifiers have in BiGG, VMH, KEGG or MetaCyc, so a group may be only a fragment of its pathway.
The model names genes by KEGG entries, such as gva:HMPREF0424_1100. These are probably homologs, not this organism's own genes.

1. UDP-N-acetylmuramate:L-alanine ligase (ADP-forming), EC 6.3.2.8
   ATP + L-Alanine + UDP-MurNAc -> UDP-N-acetylmuramoyl-L-alanine + ADP + Phosphate + H+  (cytosol)
   Genes: gva:HMPREF0424_1100

2. UDP-N-acetylmuramoyl-L-alanine:D-glutamate ligase(ADP-forming), EC 6.3.2.9
   UDP-N-acetylmuramoyl-L-alanine + ATP + D-Glutamate -> UDP-N-acetylmuramoyl-L-alanyl-D-glutamate + ADP + Phosphate + H+  (cytosol)
   Genes: gva:HMPREF0424_1103

3. Glutamate Racemase, EC 5.1.1.3
   L-Glutamate <-> D-Glutamate  (cytosol)
   Genes: gva:HMPREF0424_0440

Genes: gva:HMPREF0424_1100, gva:HMPREF0424_0440, gva:HMPREF0424_1103

Subsystem: D-Glutamine and D-glutamate metabolism